One subsystem of Path2Models BMID000000141987, a genome-scale metabolic model of Acinetobacter calcoaceticus (strain PHEA-2): 24 reactions and 50 genes.
The model assigns no subsystems; reactions are grouped by the KEGG pathway of their KEGG reaction, so a group may be only a fragment of its pathway. Arrows are two-way because the pipeline did not curate directions.

1. L-Phenylalanine:2-oxoglutarate aminotransferase, EC 2.6.1.1, 2.6.1.24, 2.6.1.42, 2.6.1.5, 2.6.1.57, 2.6.1.58, 2.6.1.60, 2.6.1.7, 2.6.1.9
   2-oxoglutarate + L-phenylalanine <-> keto-phenylpyruvate + L-glutamate  (intracellular)
   Genes: tyrB [BDGL_002995] or hisC [BDGL_003537] or aspC [BDGL_001978] or MetaCyc_GH86_1736_MONOMER or MetaCyc_GH86_2001_MONOMER

2. Phenylpyruvate:oxygen oxidoreductase (hydroxylating,decarboxylating), EC 1.13.11.27
   CO(2) + (2-hydroxyphenyl)acetate <-> keto-phenylpyruvate + dioxygen  (intracellular)
   Genes: hpd [BDGL_002886] or MetaCyc_GH86_2940_MONOMER

3. Phenethylamine:oxygen oxidoreductase (deaminating), EC 1.4.3.21, 1.4.3.22, 1.4.3.4, 1.4.3.6
   H2O + dioxygen + phenylethylamine <-> NH4(+) + hydrogen peroxide + phenylacetaldehyde  (intracellular)
   Genes: tynA [BDGL_001334]

4. D-phenylalanine:acceptor oxidoreductase (deaminating), EC 1.4.99.1
   H2O + D-phenylalanine zwitterion + an oxidized electron acceptor <-> NH4(+) + keto-phenylpyruvate + AH2  (intracellular)
   Genes: dadA3 [BDGL_001469] or dadA [BDGL_003022]

5. 2-phenylacetamide amidohydrolase, EC 3.5.1.4
   H(+) + H2O + 2-phenylacetamide <-> H(+) + NH4(+) + phenylacetate  (intracellular)
   Genes: gatA [BDGL_001344]

6. L-phenylalanine:NAD+ oxidoreductase (deaminating), EC 1.4.1.20, 1.4.1.9
   H2O + NAD(+) + L-phenylalanine <-> H(+) + NADH(2-) + NH4(+) + keto-phenylpyruvate  (intracellular)
   Genes: aspC [BDGL_001978] or tyrB [BDGL_002995] or hisC [BDGL_003537]

7. Phenylethylalcohol:NAD+ oxidoreductase, EC 1.1.1.1, 1.1.1.90
   H(+) + NADH(2-) + phenylacetaldehyde <-> 2-phenylethanol + NAD(+)  (intracellular)
   Genes: areB [BDGL_001313] or MetaCyc_GH86_1596_MONOMER or MetaCyc_GH86_2194_MONOMER or MetaCyc_GH86_2960_MONOMER or MetaCyc_GH86_2965_MONOMER or MetaCyc_GH86_2966_MONOMER

8. Phenylacetaldehyde:NAD+ oxidoreductase, EC 1.2.1.39, 1.2.1.5
   H2O + phenylacetaldehyde + NAD(+) <-> 2 H(+) + NADH(2-) + phenylacetate  (intracellular)
   Genes: pad [BDGL_001331] or MetaCyc_GH86_1343_MONOMER

9. trans-cinnamate,NADH:oxygen oxidoreductase (2,3-hydroxylating), EC 1.14.12.19
   H(+) + NADH(2-) + dioxygen + (2E)-3-phenylprop-2-enoate <-> (2E)-3-(cis-5,6-dihydroxycyclohexa-1,3-dien-1-yl)prop-2-enoate + NAD(+)  (intracellular)
   Genes: ndoA [BDGL_000223] or BDGL_001694

10. 3-phenylpropanoate,NADH:oxygen oxidoreductase (2,3-hydroxylating), EC 1.14.12.19
   H(+) + NADH(2-) + 3-phenylpropionate + dioxygen <-> 3-(cis-5,6-dihydroxycyclohexa-1,3-dienyl)propanoate + NAD(+)  (intracellular)
   Genes: ndoA [BDGL_000223] or BDGL_001694

11. (S)-3-hydroxyacyl-CoA:NAD+ oxidoreductase, EC 1.1.1.157, 1.1.1.35
   H(+) + NADH(2-) + 3-oxoadipyl-CoA(5-) <-> 3-hydroxyadipyl-CoA + NAD(+)  (intracellular)
   Genes: paaH [BDGL_000690] or dcaH [BDGL_000733] or fadJ [BDGL_002315] or fadB [BDGL_003212] or MetaCyc_GH86_701_MONOMER or MetaCyc_GH86_744_MONOMER or MetaCyc_GH86_1647_MONOMER

12. (3S)-3-hydroxyacyl-CoA hydro-lyase, EC 4.2.1.17
   H2O + 2,3-didehydroadipoyl-CoA <-> 3-hydroxyadipyl-CoA  (intracellular)
   Genes: paaF [BDGL_000688] or fadB1 [BDGL_003033] or fadJ [BDGL_002315] or fadB [BDGL_003212]

13. acetaldehyde:NAD+ oxidoreductase (CoA-acetylating), EC 1.2.1.10
   H(+) + NADH(2-) + acetyl-CoA(4-) <-> CoA + acetaldehyde + NAD(+)  (intracellular)
   Genes: MetaCyc_GH86_241_MONOMER or MetaCyc_GH86_384_MONOMER or MetaCyc_GH86_692_MONOMER or MetaCyc_GH86_717_MONOMER or MetaCyc_GH86_1270_MONOMER or MetaCyc_GH86_1326_MONOMER or MetaCyc_GH86_1599_MONOMER

14. Phenylacetate:CoA ligase, EC 6.2.1.-, 6.2.1.30
   diphosphate(3-) + AMP + phenylacetyl-CoA(4-) <-> CoA + ATP + phenylacetate  (intracellular)
   Genes: paaK [BDGL_000692] or MetaCyc_GH86_703_MONOMER

15. Aldehyde:NADP+ oxidoreductase, EC 1.2.1.39, 1.2.1.5
   H2O + phenylacetaldehyde + NADP(+) <-> H(+) + H(+) + phenylacetate + NADPH  (intracellular)
   Genes: pad [BDGL_001331]

16. L-Phenylalanine:oxygen oxidoreductase (deaminating), EC 1.4.3.2
   H2O + dioxygen + L-phenylalanine <-> NH4(+) + keto-phenylpyruvate + hydrogen peroxide  (intracellular)
   Genes: aspC [BDGL_001978] or tyrB [BDGL_002995] or hisC [BDGL_003537]

17. L-phenylalanine:pyruvate aminotransferase, EC 2.6.1.58
   pyruvate + L-phenylalanine <-> keto-phenylpyruvate + L-alanine zwitterion  (intracellular)
   Genes: aspC [BDGL_001978] or tyrB [BDGL_002995] or hisC [BDGL_003537]

18. L-Phenylalanine:oxygen 2-oxidoreductase (decarboxylating), EC 1.11.1.21, 1.11.1.7
   dioxygen + L-phenylalanine <-> CO(2) + 2-phenylacetamide  (intracellular)
   Genes: katG [BDGL_003319]

19. phenylacetyl-CoA:oxygen oxidoreductase (1,2-epoxidizing), EC 1.14.13.149
   H2O + 2-(1,2-epoxy-1,2-dihydrophenyl)acetyl-CoA + NADP(+) <-> H(+) + dioxygen + phenylacetyl-CoA(4-) + NADPH  (intracellular)
   Genes: paaA [BDGL_000682] or paaB [BDGL_000683] or paaC [BDGL_000684] or paaD [BDGL_000685] or paaE [BDGL_000686] or MetaCyc_GH86_693_MONOMER

20. N-Benzoylglycine amidohydrolase, EC 3.5.1.32
   benzoate + glycine <-> N-benzoylglycine + H2O  (intracellular)
   Genes: hipO [BDGL_003584]

21. 2-(1,2-epoxy-1,2-dihydrophenyl)acetyl-CoA isomerase, EC 5.3.3.18
   oxepin-CoA <-> 2-(1,2-epoxy-1,2-dihydrophenyl)acetyl-CoA  (intracellular)
   Genes: paaG [BDGL_000689] or MetaCyc_GH86_700_MONOMER

22. 2-oxepin-2(3H)-ylideneacetyl-CoA hydrolyase, EC 3.7.1.16
   H2O + oxepin-CoA <-> 3-oxo-5,6-dehydrosuberyl-CoA semialdehyde  (intracellular)
   Genes: paaN [BDGL_000681] or MetaCyc_GH86_692_MONOMER

23. 3-oxo-5,6-dehydrosuberyl-CoA semialdehyde:NADP+ oxidoreductase, EC 1.17.1.7
   H2O + 3-oxo-5,6-dehydrosuberyl-CoA semialdehyde + NADP(+) <-> 2 H(+) + 3-oxo-5,6-dehydrosuberyl-CoA + NADPH  (intracellular)
   Genes: paaN [BDGL_000681] or MetaCyc_GH86_692_MONOMER

24. R09839
   CoA + 3-oxo-5,6-dehydrosuberyl-CoA <-> acetyl-CoA(4-) + 2,3-didehydroadipoyl-CoA  (intracellular)
   Genes: paaG [BDGL_000689]

Subsystem: Phenylalanine metabolism